One subsystem of Ochrobactrum_A_rhizosphaerae_MAG_01_testmultiplegenomes (TheMEMOLab/SalmonMicrobialGenomeAtlas_SMGA), a genome-scale metabolic model of an organism or community that the file does not name: 10 reactions and 7 genes.

1. acyl-carrier protein synthase, EC 2.7.8.7
   apoprotein + CoA => acyl carrier protein + H+ + adenosine 3,5-bismonophosphate(4-)  (cytosol)
   Genes: Ochrobactrum_A_rhizosphaerae_MAG_01__testmultiplegenomes.RAST.CDS.3035

2. 3-methyl-2-oxobutanoate hydroxymethyltransferase, EC 2.1.2.11
   3-methyl-2-oxobutanoate + H2O + 5,10-Methylenetetrahydrofolate => 2-Dehydropantoate + 5,6,7,8-Tetrahydrofolate  (cytosol)
   Genes: Ochrobactrum_A_rhizosphaerae_MAG_01__testmultiplegenomes.RAST.CDS.3331

3. pantothenate synthase, EC 6.3.2.1
   beta-alanine + ATP + (R)-Pantoate => AMP + H+ + (R)-Pantothenate + Diphosphate  (cytosol)
   Genes: Ochrobactrum_A_rhizosphaerae_MAG_01__testmultiplegenomes.RAST.CDS.3330

4. Pantothenate Kinase, EC 2.7.1.33
   ATP + (R)-Pantothenate => D-4-Phosphopantothenate + ADP + H+  (cytosol)
   Genes: Ochrobactrum_A_rhizosphaerae_MAG_01__testmultiplegenomes.RAST.CDS.4156

5. Phosphopantothenate-Cysteine Ligase, EC 6.3.2, 6.3.2.5
   D-4-Phosphopantothenate + ATP + L-cysteine => N-((R)-4-Phosphopantothenoyl)-L-cysteine + AMP + H+ + Diphosphate  (cytosol)
   Genes: Ochrobactrum_A_rhizosphaerae_MAG_01__testmultiplegenomes.RAST.CDS.4116

6. Phosphopantothenoylcysteine Decarboxylase, EC 4.1.1.36
   N-((R)-4-Phosphopantothenoyl)-L-cysteine + H+ => CO2 + Pantetheine 4-phosphate  (cytosol)
   Genes: Ochrobactrum_A_rhizosphaerae_MAG_01__testmultiplegenomes.RAST.CDS.4116

7. Phosphopantetheine Adenylyltransferase (Ec 2.7.7.3)
   ATP + H+ + Pantetheine 4-phosphate => Dephospho-CoA + Diphosphate  (cytosol)
   Genes: Ochrobactrum_A_rhizosphaerae_MAG_01__testmultiplegenomes.RAST.CDS.4017

8. Dephospho Coenzyme A Kinase, EC 2.7.1.24
   ATP + Dephospho-CoA => ADP + CoA + H+  (cytosol)
   Genes: Ochrobactrum_A_rhizosphaerae_MAG_01__testmultiplegenomes.RAST.CDS.846

9. ATP:Pantothenate 4-Phosphotransferase
   ATP + pantetheine <=> ADP + H+ + Pantetheine 4-phosphate  (cytosol)
   Genes: Ochrobactrum_A_rhizosphaerae_MAG_01__testmultiplegenomes.RAST.CDS.4156

10. (R)-4-Phosphopantothenate:L-Cysteine Ligase Ec:6.3.2.5
   D-4-Phosphopantothenate + CTP + L-cysteine => N-((R)-4-Phosphopantothenoyl)-L-cysteine + CMP + H+ + Diphosphate  (cytosol)
   Genes: Ochrobactrum_A_rhizosphaerae_MAG_01__testmultiplegenomes.RAST.CDS.4116

Genes: Ochrobactrum_A_rhizosphaerae_MAG_01__testmultiplegenomes.RAST.CDS.3035, Ochrobactrum_A_rhizosphaerae_MAG_01__testmultiplegenomes.RAST.CDS.846, Ochrobactrum_A_rhizosphaerae_MAG_01__testmultiplegenomes.RAST.CDS.3331, Ochrobactrum_A_rhizosphaerae_MAG_01__testmultiplegenomes.RAST.CDS.3330, Ochrobactrum_A_rhizosphaerae_MAG_01__testmultiplegenomes.RAST.CDS.4156, Ochrobactrum_A_rhizosphaerae_MAG_01__testmultiplegenomes.RAST.CDS.4116, Ochrobactrum_A_rhizosphaerae_MAG_01__testmultiplegenomes.RAST.CDS.4017

Subsystem: CoA synthesis